Metabolic pathways - Paenibacillus baekrokdamisoli (part 1 of 7)
KEGG pathway pbk01100
Organism: Paenibacillus baekrokdamisoli (Prokaryotes > Bacteria > Bacilli > Paenibacillus)
Genes are placed on KEGG's reference pathway by orthology. The organism may not use every step.
Class: Pathway map

[Fatty acid biosynthesis, elongation (module M00083, complete in this genome)]
1) Acetyl-[acyl-carrier protein] + Malonyl-[acyl-carrier protein] <=> Acetoacetyl-[acp]. Acetyl-[acyl-carrier protein] + Malonyl-[acyl-carrier protein] <=> Acetoacetyl-[acp] + CO2 + Acyl-carrier protein (R04355, EC 2.3.1.179). Catalysed by 3-oxoacyl-[acyl-carrier-protein] synthase II: pksF (Back11_01770), Back11_11110, fabF (Back11_22520).
2) Acetoacetyl-[acp] <=> (3R)-3-Hydroxybutanoyl-[acyl-carrier protein]. (3R)-3-Hydroxybutanoyl-[acyl-carrier protein] + NADP+ <=> Acetoacetyl-[acp] + NADPH + H+ (R04533, EC 1.1.1.100). Catalysed by 3-oxoacyl-[acyl-carrier protein] reductase: Back11_08280, fabG_1 (Back11_08870), fabG_3 (Back11_21510), fabG_4 (Back11_22540), fabG_5 (Back11_30170), Back11_34440, Back11_37310, fabG_6 (Back11_39320), Back11_49940, Back11_58260, fabG_9 (Back11_60480), Back11_62630.
3) (3R)-3-Hydroxybutanoyl-[acyl-carrier protein] <=> But-2-enoyl-[acyl-carrier protein]. (3R)-3-Hydroxybutanoyl-[acyl-carrier protein] <=> But-2-enoyl-[acyl-carrier protein] + H2O (R04428, EC 4.2.1.59). Catalysed by 3-hydroxyacyl-[acyl-carrier-protein] dehydratase: fabZ (Back11_52280).
4) But-2-enoyl-[acyl-carrier protein] <=> Butyryl-[acp]. Butyryl-[acp] + NAD+ <=> But-2-enoyl-[acyl-carrier protein] + NADH + H+ (R04429, EC 1.3.1.9). Catalysed by enoyl-[acyl-carrier protein] reductase / trans-2-enoyl-CoA reductase (NAD+): fabV (Back11_45430).
5) Butyryl-[acp] + Malonyl-[acyl-carrier protein] <=> 3-Oxohexanoyl-[acp]. Butyryl-[acp] + Malonyl-[acyl-carrier protein] <=> 3-Oxohexanoyl-[acp] + CO2 + Acyl-carrier protein (R04952, EC 2.3.1.179). Catalysed by 3-oxoacyl-[acyl-carrier-protein] synthase II: pksF, Back11_11110, fabF.
6) 3-Oxohexanoyl-[acp] <=> (3R)-3-Hydroxyhexanoyl-[acyl-carrier protein]. (3R)-3-Hydroxyhexanoyl-[acyl-carrier protein] + NADP+ <=> 3-Oxohexanoyl-[acp] + NADPH + H+ (R04953, EC 1.1.1.100). Catalysed by 3-oxoacyl-[acyl-carrier protein] reductase: Back11_08280, fabG_1, fabG_3, fabG_4, fabG_5, Back11_34440, Back11_37310, fabG_6, Back11_49940, Back11_58260, fabG_9, Back11_62630.
7) (3R)-3-Hydroxyhexanoyl-[acyl-carrier protein] <=> trans-Hex-2-enoyl-[acp]. (3R)-3-Hydroxyhexanoyl-[acyl-carrier protein] <=> trans-Hex-2-enoyl-[acp] + H2O (R04954, EC 4.2.1.59). Catalysed by 3-hydroxyacyl-[acyl-carrier-protein] dehydratase: fabZ.
8) trans-Hex-2-enoyl-[acp] <=> Hexanoyl-[acp]. Hexanoyl-[acp] + NAD+ <=> trans-Hex-2-enoyl-[acp] + NADH + H+ (R04955, EC 1.3.1.9). Catalysed by enoyl-[acyl-carrier protein] reductase / trans-2-enoyl-CoA reductase (NAD+): fabV.
9) Hexanoyl-[acp] + Malonyl-[acyl-carrier protein] <=> 3-Oxooctanoyl-[acp]. Hexanoyl-[acp] + Malonyl-[acyl-carrier protein] <=> 3-Oxooctanoyl-[acp] + CO2 + Acyl-carrier protein (R04957, EC 2.3.1.179). Catalysed by 3-oxoacyl-[acyl-carrier-protein] synthase II: pksF, Back11_11110, fabF.
10) 3-Oxooctanoyl-[acp] <=> (3R)-3-Hydroxyoctanoyl-[acyl-carrier protein]. (3R)-3-Hydroxyoctanoyl-[acyl-carrier protein] + NADP+ <=> 3-Oxooctanoyl-[acp] + NADPH + H+ (R04536, EC 1.1.1.100). Catalysed by 3-oxoacyl-[acyl-carrier protein] reductase: Back11_08280, fabG_1, fabG_3, fabG_4, fabG_5, Back11_34440, Back11_37310, fabG_6, Back11_49940, Back11_58260, fabG_9, Back11_62630.
11) (3R)-3-Hydroxyoctanoyl-[acyl-carrier protein] <=> trans-Oct-2-enoyl-[acp]. (3R)-3-Hydroxyoctanoyl-[acyl-carrier protein] <=> trans-Oct-2-enoyl-[acp] + H2O (R04537, EC 4.2.1.59). Catalysed by 3-hydroxyacyl-[acyl-carrier-protein] dehydratase: fabZ.
12) trans-Oct-2-enoyl-[acp] <=> Octanoyl-[acp]. Octanoyl-[acp] + NAD+ <=> trans-Oct-2-enoyl-[acp] + NADH + H+ (R04958, EC 1.3.1.9). Catalysed by enoyl-[acyl-carrier protein] reductase / trans-2-enoyl-CoA reductase (NAD+): fabV.
13) Octanoyl-[acp] + Malonyl-[acyl-carrier protein] <=> 3-Oxodecanoyl-[acp]. Octanoyl-[acp] + Malonyl-[acyl-carrier protein] <=> 3-Oxodecanoyl-[acp] + CO2 + Acyl-carrier protein (R04960, EC 2.3.1.179). Catalysed by 3-oxoacyl-[acyl-carrier-protein] synthase II: pksF, Back11_11110, fabF.
14) 3-Oxodecanoyl-[acp] <=> (3R)-3-Hydroxydecanoyl-[acyl-carrier protein]. (3R)-3-Hydroxydecanoyl-[acyl-carrier protein] + NADP+ <=> 3-Oxodecanoyl-[acp] + NADPH (R04534, EC 1.1.1.100). Catalysed by 3-oxoacyl-[acyl-carrier protein] reductase: Back11_08280, fabG_1, fabG_3, fabG_4, fabG_5, Back11_34440, Back11_37310, fabG_6, Back11_49940, Back11_58260, fabG_9, Back11_62630.
15) (3R)-3-Hydroxydecanoyl-[acyl-carrier protein] <=> trans-Dec-2-enoyl-[acp]. (3R)-3-Hydroxydecanoyl-[acyl-carrier protein] <=> trans-Dec-2-enoyl-[acp] + H2O (R04535, EC 4.2.1.59). Catalysed by 3-hydroxyacyl-[acyl-carrier-protein] dehydratase: fabZ.
16) trans-Dec-2-enoyl-[acp] <=> Decanoyl-[acp]. Decanoyl-[acp] + NAD+ <=> trans-Dec-2-enoyl-[acp] + NADH + H+ (R04961, EC 1.3.1.9). Catalysed by enoyl-[acyl-carrier protein] reductase / trans-2-enoyl-CoA reductase (NAD+): fabV.
17) Decanoyl-[acp] + Malonyl-[acyl-carrier protein] <=> 3-Oxododecanoyl-[acp]. Decanoyl-[acp] + Malonyl-[acyl-carrier protein] <=> 3-Oxododecanoyl-[acp] + CO2 + Acyl-carrier protein (R04963, EC 2.3.1.179). Catalysed by 3-oxoacyl-[acyl-carrier-protein] synthase II: pksF, Back11_11110, fabF.
18) 3-Oxododecanoyl-[acp] <=> (3R)-3-Hydroxydodecanoyl-[acyl-carrier protein]. (3R)-3-Hydroxydodecanoyl-[acyl-carrier protein] + NADP+ <=> 3-Oxododecanoyl-[acp] + NADPH + H+ (R04964, EC 1.1.1.100). Catalysed by 3-oxoacyl-[acyl-carrier protein] reductase: Back11_08280, fabG_1, fabG_3, fabG_4, fabG_5, Back11_34440, Back11_37310, fabG_6, Back11_49940, Back11_58260, fabG_9, Back11_62630.
19) (3R)-3-Hydroxydodecanoyl-[acyl-carrier protein] <=> trans-Dodec-2-enoyl-[acp]. (3R)-3-Hydroxydodecanoyl-[acyl-carrier protein] <=> trans-Dodec-2-enoyl-[acp] + H2O (R04965, EC 4.2.1.59). Catalysed by 3-hydroxyacyl-[acyl-carrier-protein] dehydratase: fabZ.
20) trans-Dodec-2-enoyl-[acp] <=> Dodecanoyl-[acyl-carrier protein]. Dodecanoyl-[acyl-carrier protein] + NAD+ <=> trans-Dodec-2-enoyl-[acp] + NADH + H+ (R04724, EC 1.3.1.9). Catalysed by enoyl-[acyl-carrier protein] reductase / trans-2-enoyl-CoA reductase (NAD+): fabV.
21) Dodecanoyl-[acyl-carrier protein] + Malonyl-[acyl-carrier protein] <=> 3-Oxotetradecanoyl-[acp]. Dodecanoyl-[acyl-carrier protein] + Malonyl-[acyl-carrier protein] <=> 3-Oxotetradecanoyl-[acp] + CO2 + Acyl-carrier protein (R04726, EC 2.3.1.179). Catalysed by 3-oxoacyl-[acyl-carrier-protein] synthase II: pksF, Back11_11110, fabF.
22) 3-Oxotetradecanoyl-[acp] <=> (3R)-3-Hydroxytetradecanoyl-[acyl-carrier protein]. (3R)-3-Hydroxytetradecanoyl-[acyl-carrier protein] + NADP+ <=> 3-Oxotetradecanoyl-[acp] + NADPH + H+ (R04566, EC 1.1.1.100). Catalysed by 3-oxoacyl-[acyl-carrier protein] reductase: Back11_08280, fabG_1, fabG_3, fabG_4, fabG_5, Back11_34440, Back11_37310, fabG_6, Back11_49940, Back11_58260, fabG_9, Back11_62630.
23) (3R)-3-Hydroxytetradecanoyl-[acyl-carrier protein] <=> trans-Tetradec-2-enoyl-[acp]. (3R)-3-Hydroxytetradecanoyl-[acyl-carrier protein] <=> trans-Tetradec-2-enoyl-[acp] + H2O (R04568, EC 4.2.1.59). Catalysed by 3-hydroxyacyl-[acyl-carrier-protein] dehydratase: fabZ.
24) trans-Tetradec-2-enoyl-[acp] <=> Tetradecanoyl-[acp]. Tetradecanoyl-[acp] + NAD+ <=> trans-Tetradec-2-enoyl-[acp] + NADH + H+ (R04966, EC 1.3.1.9). Catalysed by enoyl-[acyl-carrier protein] reductase / trans-2-enoyl-CoA reductase (NAD+): fabV.
25) Tetradecanoyl-[acp] + Malonyl-[acyl-carrier protein] <=> 3-Oxohexadecanoyl-[acp]. Tetradecanoyl-[acp] + Malonyl-[acyl-carrier protein] <=> 3-Oxohexadecanoyl-[acp] + CO2 + Acyl-carrier protein (R04968, EC 2.3.1.179). Catalysed by 3-oxoacyl-[acyl-carrier-protein] synthase II: pksF, Back11_11110, fabF.
26) 3-Oxohexadecanoyl-[acp] <=> (3R)-3-Hydroxypalmitoyl-[acyl-carrier protein]. (3R)-3-Hydroxypalmitoyl-[acyl-carrier protein] + NADP+ <=> 3-Oxohexadecanoyl-[acp] + NADPH + H+ (R04543, EC 1.1.1.100). Catalysed by 3-oxoacyl-[acyl-carrier protein] reductase: Back11_08280, fabG_1, fabG_3, fabG_4, fabG_5, Back11_34440, Back11_37310, fabG_6, Back11_49940, Back11_58260, fabG_9, Back11_62630.
27) (3R)-3-Hydroxypalmitoyl-[acyl-carrier protein] <=> trans-Hexadec-2-enoyl-[acp]. (3R)-3-Hydroxypalmitoyl-[acyl-carrier protein] <=> trans-Hexadec-2-enoyl-[acp] + H2O (R04544, EC 4.2.1.59). Catalysed by 3-hydroxyacyl-[acyl-carrier-protein] dehydratase: fabZ.
28) trans-Hexadec-2-enoyl-[acp] <=> Hexadecanoyl-[acp]. Hexadecanoyl-[acp] + NAD+ <=> trans-Hexadec-2-enoyl-[acp] + NADH + H+ (R04969, EC 1.3.1.9). Catalysed by enoyl-[acyl-carrier protein] reductase / trans-2-enoyl-CoA reductase (NAD+): fabV.

[Citrate cycle (TCA cycle, Krebs cycle) (module M00009, complete in this genome)]
1) Acetyl-CoA + Oxaloacetate <=> Citrate. Citrate + CoA <=> Acetyl-CoA + H2O + Oxaloacetate (R00351, EC 2.3.3.1, 2.3.3.5). Catalysed by citrate synthase: citZ (Back11_28210); 2-methylcitrate synthase: Back11_35760.
2) Citrate <=> Isocitrate. Citrate <=> cis-Aconitate + H2O (R01325, EC 4.2.1.3). Catalysed by aconitate hydratase: citB (Back11_40330). Then: Isocitrate <=> cis-Aconitate + H2O (R01900, EC 4.2.1.3). Catalysed by aconitate hydratase: citB. Alternatively: Citrate <=> Isocitrate (R01324, EC 4.2.1.3). Catalysed by aconitate hydratase: citB.
3) Isocitrate <=> 2-Oxoglutarate. Isocitrate + NADP+ <=> Oxalosuccinate + NADPH + H+ (R01899, EC 1.1.1.42). Catalysed by isocitrate dehydrogenase: icd (Back11_28200). Then: Oxalosuccinate <=> 2-Oxoglutarate + CO2 (R00268, EC 1.1.1.42). Catalysed by isocitrate dehydrogenase: icd. Alternatively: Isocitrate + NADP+ <=> 2-Oxoglutarate + CO2 + NADPH + H+ (R00267, EC 1.1.1.42). Catalysed by isocitrate dehydrogenase: icd.
4) 2-Oxoglutarate + Enzyme N6-(lipoyl)lysine => [Dihydrolipoyllysine-residue succinyltransferase] S-succinyldihydrolipoyllysine. 2-Oxoglutarate + Thiamin diphosphate <=> 3-Carboxy-1-hydroxypropyl-ThPP + CO2 (R00621, EC 1.2.4.2). Catalysed by 2-oxoglutarate dehydrogenase E1 component: odhA (Back11_21100). Then: 3-Carboxy-1-hydroxypropyl-ThPP + Enzyme N6-(lipoyl)lysine <=> [Dihydrolipoyllysine-residue succinyltransferase] S-succinyldihydrolipoyllysine + Thiamin diphosphate (R03316, EC 1.2.4.2). Catalysed by 2-oxoglutarate dehydrogenase E1 component: odhA. Alternatively: 2-Oxoglutarate + Enzyme N6-(lipoyl)lysine <=> [Dihydrolipoyllysine-residue succinyltransferase] S-succinyldihydrolipoyllysine + CO2 (R01700, EC 1.2.4.2). Catalysed by 2-oxoglutarate dehydrogenase E1 component: odhA.
5) [Dihydrolipoyllysine-residue succinyltransferase] S-succinyldihydrolipoyllysine => Succinyl-CoA + Enzyme N6-(dihydrolipoyl)lysine. Succinyl-CoA + Enzyme N6-(dihydrolipoyl)lysine <=> CoA + [Dihydrolipoyllysine-residue succinyltransferase] S-succinyldihydrolipoyllysine (R02570, EC 2.3.1.61). Catalysed by 2-oxoglutarate dehydrogenase E2 component (dihydrolipoamide succinyltransferase): odhB (Back11_21090).
6) Enzyme N6-(dihydrolipoyl)lysine <=> Enzyme N6-(lipoyl)lysine. Enzyme N6-(dihydrolipoyl)lysine + NAD+ <=> Enzyme N6-(lipoyl)lysine + NADH + H+ (R07618, EC 1.8.1.4). Catalysed by dihydrolipoyl dehydrogenase: pdhD_1 (Back11_03250), pdhD_2 (Back11_12630), bfmBC_1 (Back11_24230), bfmBC_2 (Back11_55870).
- Alternative to steps 4-5: 2-Oxoglutarate <=> Succinyl-CoA. 2 Reduced ferredoxin + Succinyl-CoA + CO2 + 2 H+ <=> 2 Oxidized ferredoxin + 2-Oxoglutarate + CoA (R01197, EC 1.2.7.11, 1.2.7.3). Catalysed by 2-oxoglutarate/2-oxoacid ferredoxin oxidoreductase subunit alpha: Back11_21370; 2-oxoglutarate/2-oxoacid ferredoxin oxidoreductase subunit beta: Back11_21360.
7) Succinyl-CoA <=> Succinate. ATP + Succinate + CoA <=> ADP + Orthophosphate + Succinyl-CoA (R00405, EC 6.2.1.5). Catalysed by succinyl-CoA synthetase alpha subunit: sucD (Back11_22320); succinyl-CoA synthetase beta subunit: sucC (Back11_22330).
8) Succinate <=> Fumarate. Quinone + Succinate <=> Hydroquinone + Fumarate (R02164, EC 1.3.5.1). Catalysed by succinate dehydrogenase flavoprotein subunit: sdhA_2 (Back11_29750); succinate dehydrogenase iron-sulfur subunit: sdhB_2 (Back11_29740); succinate dehydrogenase cytochrome b subunit: Back11_29760.
9) Fumarate <=> (S)-Malate. (S)-Malate <=> Fumarate + H2O (R01082, EC 4.2.1.2). Catalysed by fumarate hydratase, class I: fumA (Back11_00830); fumarate hydratase, class II: fumC (Back11_62400).
10) (S)-Malate <=> Oxaloacetate. (S)-Malate + NAD+ <=> Oxaloacetate + NADH + H+ (R00342, EC 1.1.1.37). Catalysed by malate dehydrogenase: mdh (Back11_28190). Alternatively: (S)-Malate + Quinone <=> Oxaloacetate + Hydroquinone (R00361, EC 1.1.5.4). Catalysed by malate dehydrogenase (quinone): mqo (Back11_15270).

[De novo purine biosynthesis, PRPP + glutamine => IMP (module M00048, complete in this genome)]
1) 5-Phospho-alpha-D-ribose 1-diphosphate + L-Glutamine <=> 5-Phosphoribosylamine. 5-Phosphoribosylamine + Diphosphate + L-Glutamate <=> L-Glutamine + 5-Phospho-alpha-D-ribose 1-diphosphate + H2O (R01072, EC 2.4.2.14). Catalysed by amidophosphoribosyltransferase: purF (Back11_39960).
2) 5-Phosphoribosylamine <=> 5'-Phosphoribosylglycinamide. ATP + 5-Phosphoribosylamine + Glycine <=> ADP + Orthophosphate + 5'-Phosphoribosylglycinamide (R04144, EC 6.3.4.13). Catalysed by phosphoribosylamine---glycine ligase: purD (Back11_39920).
3) 5'-Phosphoribosylglycinamide <=> 5'-Phosphoribosyl-N-formylglycinamide. 10-Formyltetrahydrofolate + 5'-Phosphoribosylglycinamide <=> Tetrahydrofolate + 5'-Phosphoribosyl-N-formylglycinamide (R04325, EC 2.1.2.2). Catalysed by phosphoribosylglycinamide formyltransferase 1: purN (Back11_39940). Alternatively: Formate + ATP + 5'-Phosphoribosylglycinamide <=> ADP + Orthophosphate + 5'-Phosphoribosyl-N-formylglycinamide (R06974, EC 6.3.1.21). Catalysed by phosphoribosylglycinamide formyltransferase 2: purT (Back11_10280).
4) 5'-Phosphoribosyl-N-formylglycinamide <=> 2-(Formamido)-N1-(5'-phosphoribosyl)acetamidine. ATP + 5'-Phosphoribosyl-N-formylglycinamide + L-Glutamine + H2O <=> ADP + Orthophosphate + 2-(Formamido)-N1-(5'-phosphoribosyl)acetamidine + L-Glutamate (R04463, EC 6.3.5.3). Catalysed by phosphoribosylformylglycinamidine synthase subunit PurS: purS (Back11_39990); phosphoribosylformylglycinamidine synthase subunit PurQ / glutaminase: purQ (Back11_39980); phosphoribosylformylglycinamidine synthase subunit PurL: purL (Back11_39970).
5) 2-(Formamido)-N1-(5'-phosphoribosyl)acetamidine <=> Aminoimidazole ribotide. ATP + 2-(Formamido)-N1-(5'-phosphoribosyl)acetamidine <=> ADP + Orthophosphate + Aminoimidazole ribotide (R04208, EC 6.3.3.1). Catalysed by phosphoribosylformylglycinamidine cyclo-ligase: purM (Back11_39950).
6) Aminoimidazole ribotide <=> 5-Carboxyamino-1-(5-phospho-D-ribosyl)imidazole. ATP + Aminoimidazole ribotide + HCO3- <=> ADP + Orthophosphate + 5-Carboxyamino-1-(5-phospho-D-ribosyl)imidazole (R07404, EC 6.3.4.18). Catalysed by 5-(carboxyamino)imidazole ribonucleotide synthase: purK (Back11_40020).
7) 5-Carboxyamino-1-(5-phospho-D-ribosyl)imidazole <=> 1-(5-Phospho-D-ribosyl)-5-amino-4-imidazolecarboxylate (R07405, EC 5.4.99.18). Catalysed by 5-(carboxyamino)imidazole ribonucleotide mutase: purE (Back11_40030).
8) 1-(5-Phospho-D-ribosyl)-5-amino-4-imidazolecarboxylate <=> 1-(5'-Phosphoribosyl)-5-amino-4-(N-succinocarboxamide)-imidazole. ATP + 1-(5-Phospho-D-ribosyl)-5-amino-4-imidazolecarboxylate + L-Aspartate <=> ADP + Orthophosphate + 1-(5'-Phosphoribosyl)-5-amino-4-(N-succinocarboxamide)-imidazole (R04591, EC 6.3.2.6). Catalysed by phosphoribosylaminoimidazole-succinocarboxamide synthase: purC (Back11_40000).
9) 1-(5'-Phosphoribosyl)-5-amino-4-(N-succinocarboxamide)-imidazole <=> 1-(5'-Phosphoribosyl)-5-amino-4-imidazolecarboxamide. 1-(5'-Phosphoribosyl)-5-amino-4-(N-succinocarboxamide)-imidazole <=> Fumarate + 1-(5'-Phosphoribosyl)-5-amino-4-imidazolecarboxamide (R04559, EC 4.3.2.2). Catalysed by adenylosuccinate lyase: purB (Back11_40010).
10) 1-(5'-Phosphoribosyl)-5-amino-4-imidazolecarboxamide <=> 1-(5'-Phosphoribosyl)-5-formamido-4-imidazolecarboxamide. 10-Formyltetrahydrofolate + 1-(5'-Phosphoribosyl)-5-amino-4-imidazolecarboxamide <=> Tetrahydrofolate + 1-(5'-Phosphoribosyl)-5-formamido-4-imidazolecarboxamide (R04560, EC 2.1.2.3). Catalysed by phosphoribosylaminoimidazolecarboxamide formyltransferase / IMP cyclohydrolase: purH (Back11_39930).
11) 1-(5'-Phosphoribosyl)-5-formamido-4-imidazolecarboxamide <=> IMP. IMP + H2O <=> 1-(5'-Phosphoribosyl)-5-formamido-4-imidazolecarboxamide (R01127, EC 3.5.4.10). Catalysed by phosphoribosylaminoimidazolecarboxamide formyltransferase / IMP cyclohydrolase: purH; IMP cyclohydrolase: Back11_43140.

[Pentose phosphate pathway (Pentose phosphate cycle) (module M00004, complete in this genome)]
1) beta-D-Glucose 6-phosphate <=> D-Glucono-1,5-lactone 6-phosphate. beta-D-Glucose 6-phosphate + NADP+ <=> D-Glucono-1,5-lactone 6-phosphate + NADPH + H+ (R02736, EC 1.1.1.363, 1.1.1.49). Catalysed by glucose-6-phosphate 1-dehydrogenase: zwf_1 (Back11_15560), zwf_2 (Back11_60650). Alternatively: beta-D-Glucose 6-phosphate + NAD+ <=> D-Glucono-1,5-lactone 6-phosphate + NADH + H+ (R10907, EC 1.1.1.363). Catalysed by glucose-6-phosphate 1-dehydrogenase: zwf_1, zwf_2.
2) D-Glucono-1,5-lactone 6-phosphate <=> 6-Phospho-D-gluconate. D-Glucono-1,5-lactone 6-phosphate + H2O <=> 6-Phospho-D-gluconate (R02035, EC 3.1.1.31). Catalysed by 6-phosphogluconolactonase: Back11_08730, Back11_46870.
3) 6-Phospho-D-gluconate <=> D-Ribulose 5-phosphate. 6-Phospho-D-gluconate + NADP+ <=> D-Ribulose 5-phosphate + CO2 + NADPH + H+ (R01528, EC 1.1.1.44). Catalysed by 6-phosphogluconate dehydrogenase: gndA_1 (Back11_09420), gndA_2 (Back11_15590). Alternatively: 6-Phospho-D-gluconate + NAD+ <=> D-Ribulose 5-phosphate + CO2 + NADH + H+ (R10221, EC 1.1.1.343). Catalysed by 6-phosphogluconate dehydrogenase: gndA_1, gndA_2.
4) D-Ribulose 5-phosphate <=> D-Xylulose 5-phosphate (R01529, EC 5.1.3.1). Catalysed by ribulose-phosphate 3-epimerase: rpe_1 (Back11_09970), rpe_2 (Back11_34800).
5) From the product of step 3: D-Ribulose 5-phosphate <=> D-Ribose 5-phosphate. D-Ribose 5-phosphate <=> D-Ribulose 5-phosphate (R01056, EC 5.3.1.6). Catalysed by ribose 5-phosphate isomerase A: rpiA (Back11_26360); ribose 5-phosphate isomerase B: ywlF (Back11_51820), rpiB (Back11_58430).
6) D-Ribose 5-phosphate + D-Xylulose 5-phosphate <=> Sedoheptulose 7-phosphate + D-Glyceraldehyde 3-phosphate. Sedoheptulose 7-phosphate + D-Glyceraldehyde 3-phosphate <=> D-Ribose 5-phosphate + D-Xylulose 5-phosphate (R01641, EC 2.2.1.1). Catalysed by transketolase: tkt (Back11_15570), Back11_61280.
7) Sedoheptulose 7-phosphate + D-Glyceraldehyde 3-phosphate <=> D-Erythrose 4-phosphate + D-Fructose 6-phosphate (R08575, EC 2.2.1.2). Catalysed by transaldolase: tal2_1 (Back11_00670), tal2_2 (Back11_15580).
8) D-Erythrose 4-phosphate + D-Xylulose 5-phosphate <=> D-Fructose 6-phosphate + D-Glyceraldehyde 3-phosphate. D-Fructose 6-phosphate + D-Glyceraldehyde 3-phosphate <=> D-Erythrose 4-phosphate + D-Xylulose 5-phosphate (R01067, EC 2.2.1.1). Catalysed by transketolase: tkt, Back11_61280.
9) D-Fructose 6-phosphate <=> alpha-D-Glucose 6-phosphate. alpha-D-Glucose 6-phosphate <=> D-Fructose 6-phosphate (R13199, EC 5.3.1.9). Catalysed by glucose-6-phosphate isomerase: pgi (Back11_61310).
10) alpha-D-Glucose 6-phosphate <=> beta-D-Glucose 6-phosphate (R02739, EC 5.3.1.9). Catalysed by glucose-6-phosphate isomerase: pgi.

[Valine/isoleucine biosynthesis, pyruvate => valine / 2-oxobutanoate => isoleucine (module M00019, complete in this genome)]
1) Pyruvate <=> (S)-2-Acetolactate. (S)-2-Acetolactate + CO2 <=> 2 Pyruvate (R00226, EC 2.2.1.6). Catalysed by acetolactate synthase I/II/III large subunit: Back11_47740, alsS (Back11_61720); acetolactate synthase I/III small subunit: ilvH (Back11_61730).
2) (S)-2-Acetolactate <=> 3-Hydroxy-3-methyl-2-oxobutanoic acid (R05071, EC 1.1.1.86). Catalysed by ketol-acid reductoisomerase: ilvC2 (Back11_61740).
3) 3-Hydroxy-3-methyl-2-oxobutanoic acid => (R)-2,3-Dihydroxy-3-methylbutanoate. (R)-2,3-Dihydroxy-3-methylbutanoate + NADP+ <=> 3-Hydroxy-3-methyl-2-oxobutanoic acid + NADPH + H+ (R04440, EC 1.1.1.86). Catalysed by ketol-acid reductoisomerase: ilvC2.
- Alternative to steps 2-3: (S)-2-Acetolactate => (R)-2,3-Dihydroxy-3-methylbutanoate. (R)-2,3-Dihydroxy-3-methylbutanoate + NADP+ <=> (S)-2-Acetolactate + NADPH + H+ (R04439, EC 1.1.1.86). Catalysed by ketol-acid reductoisomerase: ilvC2.
4) (R)-2,3-Dihydroxy-3-methylbutanoate <=> 3-Methyl-2-oxobutanoic acid. (R)-2,3-Dihydroxy-3-methylbutanoate <=> 3-Methyl-2-oxobutanoic acid + H2O (R04441, EC 4.2.1.9). Catalysed by dihydroxy-acid dehydratase: ilvD_3 (Back11_27740), ilvD_4 (Back11_34460).
5) 3-Methyl-2-oxobutanoic acid <=> L-Valine. L-Valine + 2-Oxoglutarate <=> 3-Methyl-2-oxobutanoic acid + L-Glutamate (R01214, EC 2.6.1.42). Catalysed by branched-chain amino acid aminotransferase: ilvE (Back11_06170), ilvK (Back11_18420).
6) New starting compound: 2-Oxobutanoate <=> (S)-2-Aceto-2-hydroxybutanoate. Pyruvate + 2-Oxobutanoate <=> (S)-2-Aceto-2-hydroxybutanoate + CO2 (R08648, EC 2.2.1.6). Catalysed by acetolactate synthase I/II/III large subunit: Back11_47740, alsS; acetolactate synthase I/III small subunit: ilvH.
7) (S)-2-Aceto-2-hydroxybutanoate <=> (R)-3-Hydroxy-3-methyl-2-oxopentanoate (R05069, EC 1.1.1.86). Catalysed by ketol-acid reductoisomerase: ilvC2.
8) (R)-3-Hydroxy-3-methyl-2-oxopentanoate => (R)-2,3-Dihydroxy-3-methylpentanoate. (R)-2,3-Dihydroxy-3-methylpentanoate + NADP+ <=> (R)-3-Hydroxy-3-methyl-2-oxopentanoate + NADPH + H+ (R05068, EC 1.1.1.86). Catalysed by ketol-acid reductoisomerase: ilvC2.
9) (R)-2,3-Dihydroxy-3-methylpentanoate <=> (S)-3-Methyl-2-oxopentanoic acid. (R)-2,3-Dihydroxy-3-methylpentanoate <=> (S)-3-Methyl-2-oxopentanoic acid + H2O (R05070, EC 4.2.1.9). Catalysed by dihydroxy-acid dehydratase: ilvD_3, ilvD_4.
10) (S)-3-Methyl-2-oxopentanoic acid <=> L-Isoleucine. L-Isoleucine + 2-Oxoglutarate <=> (S)-3-Methyl-2-oxopentanoic acid + L-Glutamate (R02199, EC 2.6.1.42). Catalysed by branched-chain amino acid aminotransferase: ilvE, ilvK.

[Methionine salvage pathway (module M00034, complete in this genome)]
1) L-Methionine <=> S-Adenosyl-L-methionine. Orthophosphate + Diphosphate + S-Adenosyl-L-methionine <=> ATP + L-Methionine + H2O (R00177, EC 2.5.1.6). Catalysed by S-adenosylmethionine synthetase: metK (Back11_52390).
2) S-Adenosyl-L-methionine <=> S-Adenosylmethioninamine. S-Adenosyl-L-methionine + H+ <=> S-Adenosylmethioninamine + CO2 (R00178, EC 4.1.1.50). Catalysed by S-adenosylmethionine decarboxylase: speD_1 (Back11_05410), speD_2 (Back11_36310).
3) S-Adenosylmethioninamine <=> 5'-Methylthioadenosine. S-Adenosylmethioninamine + Putrescine <=> 5'-Methylthioadenosine + Spermidine (R01920, EC 2.5.1.16). Catalysed by spermidine synthase: Back11_13590, speE (Back11_45190).
4) 5'-Methylthioadenosine <=> 5-Methylthio-D-ribose. 5'-Methylthioadenosine + H2O <=> Adenine + 5-Methylthio-D-ribose (R01401, EC 3.2.2.9). Catalysed by adenosylhomocysteine nucleosidase: Back11_09550.
5) 5-Methylthio-D-ribose <=> S-Methyl-5-thio-D-ribose 1-phosphate. ATP + 5-Methylthio-D-ribose <=> ADP + S-Methyl-5-thio-D-ribose 1-phosphate (R04143, EC 2.7.1.100). Catalysed by 5-methylthioribose kinase: mtnK (Back11_28720).
- Alternative to steps 4-5: 5'-Methylthioadenosine <=> S-Methyl-5-thio-D-ribose 1-phosphate. 5'-Methylthioadenosine + Orthophosphate <=> Adenine + S-Methyl-5-thio-D-ribose 1-phosphate (R01402, EC 2.4.2.28). Catalysed by purine-nucleoside/S-methyl-5'-thioadenosine phosphorylase / adenosine deaminase: Back11_25490.
6) S-Methyl-5-thio-D-ribose 1-phosphate <=> S-Methyl-5-thio-D-ribulose 1-phosphate (R04420, EC 5.3.1.23). Catalysed by methylthioribose-1-phosphate isomerase: mtnA1 (Back11_28730).
7) S-Methyl-5-thio-D-ribulose 1-phosphate <=> 2,3-Diketo-5-methylthiopentyl-1-phosphate. S-Methyl-5-thio-D-ribulose 1-phosphate <=> 2,3-Diketo-5-methylthiopentyl-1-phosphate + H2O (R07392, EC 4.2.1.109). Catalysed by methylthioribulose-1-phosphate dehydratase: mtnB (Back11_10070).
8) 2,3-Diketo-5-methylthiopentyl-1-phosphate <=> 2-Hydroxy-3-keto-5-methylthiopentenyl-1-phosphate (R07393, EC 5.3.2.5). Catalysed by 2,3-diketo-5-methylthiopentyl-1-phosphate enolase: mtnW (Back11_10090).
9) 2-Hydroxy-3-keto-5-methylthiopentenyl-1-phosphate <=> 1,2-Dihydroxy-5-(methylthio)pent-1-en-3-one. 2-Hydroxy-3-keto-5-methylthiopentenyl-1-phosphate + H2O <=> 1,2-Dihydroxy-5-(methylthio)pent-1-en-3-one + Orthophosphate (R07394, EC 3.1.3.87). Catalysed by 2-hydroxy-3-keto-5-methylthiopentenyl-1-phosphate phosphatase: mtnX (Back11_10080).
10) 1,2-Dihydroxy-5-(methylthio)pent-1-en-3-one <=> 4-Methylthio-2-oxobutanoic acid. 1,2-Dihydroxy-5-(methylthio)pent-1-en-3-one + Oxygen <=> 4-Methylthio-2-oxobutanoic acid + Formate (R07364, EC 1.13.11.54). Catalysed by 1,2-dihydroxy-3-keto-5-methylthiopentene dioxygenase: mtnD (Back11_12330).
11) 4-Methylthio-2-oxobutanoic acid => L-Methionine. L-Glutamine + 4-Methylthio-2-oxobutanoic acid <=> 2-Oxoglutaramate + L-Methionine (R12507, EC 2.6.1.117). Catalysed by L-glutamine---4-(methylsulfanyl)-2-oxobutanoate aminotransferase: Back11_10130.

[Glycolysis (Embden-Meyerhof pathway), glucose => pyruvate (module M00001, complete in this genome)]
1) alpha-D-Glucose <=> alpha-D-Glucose 6-phosphate. ATP + alpha-D-Glucose <=> ADP + alpha-D-Glucose 6-phosphate (R01786, EC 2.7.1.2). Catalysed by glucokinase: Back11_01910, Back11_34680, glcK (Back11_44810).
2) alpha-D-Glucose 6-phosphate <=> D-Fructose 6-phosphate. Reaction R13199 (pgi), as in step 9 of module M00004.
3) D-Fructose 6-phosphate <=> D-Fructose 1,6-bisphosphate. ATP + D-Fructose 6-phosphate <=> ADP + D-Fructose 1,6-bisphosphate (R00756, EC 2.7.1.11). Catalysed by 6-phosphofructokinase 1: pfkA (Back11_27910).
4) D-Fructose 1,6-bisphosphate <=> Glycerone phosphate + D-Glyceraldehyde 3-phosphate (R01068, EC 4.1.2.13). Catalysed by fructose-bisphosphate aldolase, class I: fda (Back11_02590); fructose-bisphosphate aldolase, class II: Back11_45090.
5) Glycerone phosphate <=> D-Glyceraldehyde 3-phosphate. D-Glyceraldehyde 3-phosphate <=> Glycerone phosphate (R01015, EC 5.3.1.1). Catalysed by triosephosphate isomerase (TIM): tpi (Back11_44690).
6) D-Glyceraldehyde 3-phosphate <=> 3-Phospho-D-glyceroyl phosphate. D-Glyceraldehyde 3-phosphate + Orthophosphate + NAD+ <=> 3-Phospho-D-glyceroyl phosphate + NADH + H+ (R01061, EC 1.2.1.12, 1.2.1.59). Catalysed by glyceraldehyde 3-phosphate dehydrogenase (phosphorylating): gapA (Back11_44710); glyceraldehyde-3-phosphate dehydrogenase (NAD(P)+) (phosphorylating): gapB (Back11_48600). Alternatively: D-Glyceraldehyde 3-phosphate + Orthophosphate + NADP+ <=> 3-Phospho-D-glyceroyl phosphate + NADPH + H+ (R01063, EC 1.2.1.59). Catalysed by glyceraldehyde-3-phosphate dehydrogenase (NAD(P)+) (phosphorylating): gapB.
7) 3-Phospho-D-glyceroyl phosphate <=> 3-Phospho-D-glycerate. ATP + 3-Phospho-D-glycerate <=> ADP + 3-Phospho-D-glyceroyl phosphate (R01512, EC 2.7.2.3). Catalysed by phosphoglycerate kinase: pgk (Back11_44700).
8) 3-Phospho-D-glycerate <=> 2-Phospho-D-glycerate. 2-Phospho-D-glycerate <=> 3-Phospho-D-glycerate (R01518, EC 5.4.2.11, 5.4.2.12). Catalysed by 2,3-bisphosphoglycerate-dependent phosphoglycerate mutase: gpmA (Back11_13420), pgm_1 (Back11_17830), pgm_2 (Back11_18070), Back11_57230, Back11_57350; 2,3-bisphosphoglycerate-independent phosphoglycerate mutase: gpmI (Back11_44680); 2,3-bisphosphoglycerate-dependent phosphoglycerate mutase: Back11_23190.
9) 2-Phospho-D-glycerate <=> Phosphoenolpyruvate. 2-Phospho-D-glycerate <=> Phosphoenolpyruvate + H2O (R00658, EC 4.2.1.11). Catalysed by enolase 1/2/3: eno (Back11_44670).
10) Phosphoenolpyruvate <=> Pyruvate. ATP + Pyruvate <=> ADP + Phosphoenolpyruvate (R00200, EC 2.7.1.40). Catalysed by pyruvate kinase: Back11_28270, Back11_40620.

[Histidine biosynthesis, PRPP => histidine (module M00026, complete in this genome)]
1) 5-Phospho-alpha-D-ribose 1-diphosphate <=> 1-(5-Phospho-D-ribosyl)-ATP. 1-(5-Phospho-D-ribosyl)-ATP + Diphosphate <=> ATP + 5-Phospho-alpha-D-ribose 1-diphosphate (R01071, EC 2.4.2.17). Catalysed by ATP phosphoribosyltransferase: hisG (Back11_44900); ATP phosphoribosyltransferase regulatory subunit: hisZ (Back11_44910).
2) 1-(5-Phospho-D-ribosyl)-ATP <=> Phosphoribosyl-AMP. 1-(5-Phospho-D-ribosyl)-ATP + H2O <=> Phosphoribosyl-AMP + Diphosphate (R04035, EC 3.6.1.31). Catalysed by phosphoribosyl-AMP cyclohydrolase / phosphoribosyl-ATP pyrophosphohydrolase: hisI (Back11_44850).
3) Phosphoribosyl-AMP <=> 5-(5-Phospho-D-ribosylaminoformimino)-1-(5-phosphoribosyl)-imidazole-4-carboxamide. Phosphoribosyl-AMP + H2O <=> 5-(5-Phospho-D-ribosylaminoformimino)-1-(5-phosphoribosyl)-imidazole-4-carboxamide (R04037, EC 3.5.4.19). Catalysed by phosphoribosyl-AMP cyclohydrolase / phosphoribosyl-ATP pyrophosphohydrolase: hisI.
4) 5-(5-Phospho-D-ribosylaminoformimino)-1-(5-phosphoribosyl)-imidazole-4-carboxamide <=> N-(5'-Phospho-D-1'-ribulosylformimino)-5-amino-1-(5''-phospho-D-ribosyl)-4-imidazolecarboxamide (R04640, EC 5.3.1.16). Catalysed by phosphoribosylformimino-5-aminoimidazole carboxamide ribotide isomerase: Back11_06960.
5) N-(5'-Phospho-D-1'-ribulosylformimino)-5-amino-1-(5''-phospho-D-ribosyl)-4-imidazolecarboxamide <=> D-erythro-1-(Imidazol-4-yl)glycerol 3-phosphate. N-(5'-Phospho-D-1'-ribulosylformimino)-5-amino-1-(5''-phospho-D-ribosyl)-4-imidazolecarboxamide + L-Glutamine <=> D-erythro-1-(Imidazol-4-yl)glycerol 3-phosphate + 1-(5'-Phosphoribosyl)-5-amino-4-imidazolecarboxamide + L-Glutamate (R04558, EC 4.3.2.10). Catalysed by imidazole glycerol-phosphate synthase subunit HisF: hisF (Back11_44860); imidazole glycerol-phosphate synthase subunit HisH: hisH (Back11_44870).
6) D-erythro-1-(Imidazol-4-yl)glycerol 3-phosphate <=> 3-(Imidazol-4-yl)-2-oxopropyl phosphate. D-erythro-1-(Imidazol-4-yl)glycerol 3-phosphate <=> 3-(Imidazol-4-yl)-2-oxopropyl phosphate + H2O (R03457, EC 4.2.1.19). Catalysed by imidazoleglycerol-phosphate dehydratase: hisB_1 (Back11_44880), hisB_2 (Back11_56120).
7) 3-(Imidazol-4-yl)-2-oxopropyl phosphate <=> L-Histidinol phosphate. L-Histidinol phosphate + 2-Oxoglutarate <=> 3-(Imidazol-4-yl)-2-oxopropyl phosphate + L-Glutamate (R03243, EC 2.6.1.9). Catalysed by histidinol-phosphate aminotransferase: hisC_1 (Back11_23240), hisC_2 (Back11_31380).
8) L-Histidinol phosphate <=> L-Histidinol. L-Histidinol phosphate + H2O <=> L-Histidinol + Orthophosphate (R03013, EC 3.1.3.15). Catalysed by histidinol-phosphatase (PHP family): Back11_29660, hisJ (Back11_35730).
9) L-Histidinol <=> L-Histidinal. L-Histidinol + NAD+ <=> L-Histidinal + NADH + H+ (R03012, EC 1.1.1.23). Catalysed by histidinol dehydrogenase: Back11_38770, hisD (Back11_44890).
10) L-Histidinal <=> L-Histidine. L-Histidinal + H2O + NAD+ <=> L-Histidine + NADH + H+ (R01163, EC 1.1.1.23). Catalysed by histidinol dehydrogenase: Back11_38770, hisD.

[Methionine biosynthesis, aspartate => homoserine => methionine (module M00017, complete in this genome)]
1) L-Aspartate <=> 4-Phospho-L-aspartate. ATP + L-Aspartate <=> ADP + 4-Phospho-L-aspartate (R00480, EC 2.7.2.4). Catalysed by aspartate kinase: Back11_21600, lysC (Back11_24710).
2) 4-Phospho-L-aspartate <=> L-Aspartate 4-semialdehyde. L-Aspartate 4-semialdehyde + Orthophosphate + NADP+ <=> 4-Phospho-L-aspartate + NADPH + H+ (R02291, EC 1.2.1.11). Catalysed by aspartate-semialdehyde dehydrogenase: asd (Back11_21610).
3) L-Aspartate 4-semialdehyde <=> L-Homoserine. L-Homoserine + NAD+ <=> L-Aspartate 4-semialdehyde + NADH + H+ (R01773, EC 1.1.1.3). Catalysed by homoserine dehydrogenase: thrA (Back11_01120), hom (Back11_06130). Alternatively: L-Homoserine + NADP+ <=> L-Aspartate 4-semialdehyde + NADPH + H+ (R01775, EC 1.1.1.3). Catalysed by homoserine dehydrogenase: thrA, hom.
4) L-Homoserine <=> O-Succinyl-L-homoserine. Succinyl-CoA + L-Homoserine <=> CoA + O-Succinyl-L-homoserine (R01777, EC 2.3.1.46). Catalysed by homoserine O-acetyltransferase/O-succinyltransferase: Back11_13570; homoserine O-succinyltransferase/O-acetyltransferase: Back11_29620.
5) O-Succinyl-L-homoserine <=> L-Cystathionine. O-Succinyl-L-homoserine + L-Cysteine <=> L-Cystathionine + Succinate (R03260, EC 2.5.1.48). Catalysed by cystathionine gamma-synthase: Back11_01110, Back11_29610.
6) From the product of step 3: L-Homoserine <=> O-Phospho-L-homoserine. ATP + L-Homoserine <=> ADP + O-Phospho-L-homoserine (R01771, EC 2.7.1.39). Catalysed by homoserine kinase: thrB (Back11_06150); homoserine kinase type II: Back11_12800, Back11_24280.
7) O-Phospho-L-homoserine <=> L-Cystathionine. Reaction R13363. No gene is listed for this step.
8) L-Cystathionine <=> L-Homocysteine. L-Cystathionine + H2O <=> L-Homocysteine + Ammonia + Pyruvate (R01286, EC 4.4.1.13). Catalysed by cysteine-S-conjugate beta-lyase: metC (Back11_29600).
9) L-Homocysteine <=> L-Methionine. 5-Methyltetrahydrofolate + L-Homocysteine <=> Tetrahydrofolate + L-Methionine (R00946, EC 2.1.1.13). Catalysed by 5-methyltetrahydrofolate--homocysteine methyltransferase: metH (Back11_12340); methionine synthase / methylenetetrahydrofolate reductase (NADH): yitJ (Back11_09830). Alternatively: 5-Methyltetrahydropteroyltri-L-glutamate + L-Homocysteine <=> Tetrahydropteroyltri-L-glutamate + L-Methionine (R04405, EC 2.1.1.14). Catalysed by 5-methyltetrahydropteroyltriglutamate--homocysteine methyltransferase: metE (Back11_08860).

[Riboflavin biosynthesis, plants and bacteria, GTP => riboflavin/FMN/FAD (module M00125, complete in this genome)]
1) GTP <=> 2,5-Diamino-6-(5-phospho-D-ribosylamino)pyrimidin-4(3H)-one. GTP + 4 H2O <=> Formate + 2,5-Diamino-6-(5-phospho-D-ribosylamino)pyrimidin-4(3H)-one + 2 Orthophosphate (R00425, EC 3.5.4.25). Catalysed by 3,4-dihydroxy 2-butanone 4-phosphate synthase / GTP cyclohydrolase II: ribBA (Back11_23940).
